AGORA2 Enterococcus faecalis ERV65: Purine catabolism
Organism: Enterococcus faecalis ERV65
22 reactions and 30 genes.

reaction | equation | compartment | EC | gene rule | PMID
5aizc decarboxylase | 5-amino-1-(5-phospho-D-ribosyl)imidazole-4-carboxylate + H+ => 5-amino-1-(5-phospho-D-ribosyl)imidazole + CO2 | cytosol | 4.1.1.21 | (HMPREF1337_RS11580 and (HMPREF1337_RS11575 or HMPREF1337_RS12475)) or (HMPREF1337_RS12475 or HMPREF1337_RS11575) or HMPREF1337_RS11580 or WP_002355450.1 | -
5-Hydroxyisourate amidohydrolase | 5-Hydroxyisourate + H2O <=> 5-Hydroxy-2-oxo-4-ureido-2,5-dihydro-1H-imidazole-5-carboxylate + H+ | cytosol | - | WP_002357412.1 or HMPREF1337_RS11250 | -
2-oxo-4-hydroxy-4-carboxy-5-ureidoimidazoline decarboxylase | 5-Hydroxy-2-oxo-4-ureido-2,5-dihydro-1H-imidazole-5-carboxylate + H+ => Allantoin + CO2 | cytosol | 4.1.1.97 | WP_002355939.1 | -
allantoinase | Allantoin + H2O => allantoate + H+ | cytosol | 3.5.2.5 | HMPREF1337_RS13295 | -
Adenosine Deaminase | Adenosine + H2O + H+ => Inosine + Ammonium | cytosol | 3.5.4.4 | HMPREF1337_RS06095 or WP_002356163.1 | -
Purine-Nucleoside Phosphorylase (Inosine) | Inosine + phosphate <=> Hypoxanthine + alpha-D-Ribose 1-phosphate | cytosol | 2.4.2.1, 2.4.2.15 | (HMPREF1337_RS06150 or HMPREF1337_RS06155) or (WP_002359338.1 or WP_002356180.1) | -
Purine-Nucleoside Phosphorylase (Deoxyinosine) | Deoxyinosine + phosphate <=> 2-Deoxy-D-ribose 1-phosphate + Hypoxanthine | cytosol | 2.4.2.1, 2.4.2.4 | (HMPREF1337_RS06155 or HMPREF1337_RS06150) or (WP_002356180.1 or WP_002359338.1) | -
Purine-Nucleoside Phosphorylase (Deoxyadenosine) | 2-deoxyadenosine + phosphate <=> 2-Deoxy-D-ribose 1-phosphate + Adenine | cytosol | 2.4.2.1 | (HMPREF1337_RS06150 or HMPREF1337_RS06155) or (WP_002356180.1 or WP_002359338.1) | -
Purine-Nucleoside Phosphorylase (Deoxyguanosine) | Deoxyguanosine + phosphate <=> 2-Deoxy-D-ribose 1-phosphate + Guanine | cytosol | 2.4.2.1, 2.4.2.4 | (HMPREF1337_RS06150 or HMPREF1337_RS06155) or (WP_002359338.1 or WP_002356180.1) | -
Guanine Deaminase | Guanine + H2O + H+ => Ammonium + Xanthine | cytosol | 3.5.4.3 | WP_002380594.1 or (HMPREF1337_RS06095 or WP_002356163.1) | -
Xanthine hydrolysis | H2O + Xanthine <=> 5-Ureido-4-imidazole carboxylate + H+ | cytosol | - | HMPREF1337_RS17155 or HMPREF1337_RS13230 or WP_002416185.1 | -
5-Ureido-4-imidazole carboxylate hydrolase | 5-Ureido-4-imidazole carboxylate + H2O + 2 H+ <=> 4-Amino-5-imidazolecarboxylic acid + CO2 + Ammonium | cytosol | - | HMPREF1337_RS07960 or WP_002383005.1 | -
xanthine phosphoribosyltransferase | 5-Phospho-alpha-D-ribose 1-diphosphate + Xanthine => Diphosphate + Xanthosine 5-phosphate | cytosol | 2.4.2.22, 2.4.2.8 | (WP_002356260.1 or HMPREF1337_RS06510) or (WP_002356804.1 or HMPREF1337_RS12490) | -
Purine-Nucleoside Phosphorylase (Guanosine) | Guanosine + phosphate <=> Guanine + alpha-D-Ribose 1-phosphate | cytosol | 2.4.2.1, 2.4.2.15 | (HMPREF1337_RS06155 or HMPREF1337_RS06150) or (WP_002359338.1 or WP_002356180.1) | -
Purine nucleoside:orthophosphate ribosyltransferase | Nebularine + phosphate <=> Purine + alpha-D-Ribose 1-phosphate | cytosol | - | WP_002356180.1 or WP_002359338.1 | -
Urate-3-ribonucleoside:orthophosphate D-ribosyltransferase | phosphate + Urate-3-ribonucleoside <=> alpha-D-Ribose 1-phosphate + Urate | cytosol | - | WP_010714988.1 or HMPREF1337_RS06105 | -
adenosine hydrolase | Adenosine + H2O => Adenine + D-ribose | cytosol | 3.2.2.8 | HMPREF1337_RS19110 | -
N-Formiminoglycine hydroxylase | N-Formimidoylglycine <=> 4-Imidazolone + H2O + H+ | cytosol | - | HMPREF1337_RS13230 or HMPREF1337_RS17155 or WP_002416185.1 | -
5-Nucleotidase (IMP) | H2O + IMP => Inosine + phosphate | cytosol | 3.1.3.5, 3.1.3.99 | HMPREF1337_RS05805 or WP_002415851.1 | -
Ureidoglycine aminohydrolase | H2O + Ureidoglycine <=> Ammonium + (-)-Ureidoglycolate | cytosol | 3.5.3.26 | HMPREF1337_RS07960 or WP_002383005.1 | -
ureidoglycolate dehydrogenase | NAD+ + (-)-Ureidoglycolate => H+ + NADH + Oxalureate | cytosol | 1.1.1.154 | WP_010773434.1 or WP_010773434.1 | -
(S)-urdglyc[c]:nad[c]P+ oxidoreductase | NADP+ + (-)-Ureidoglycolate <=> H+ + NADPH + Oxalureate | cytosol | 1.1.1.154 | WP_010773434.1 or WP_010773434.1 | -

Genes: HMPREF1337_RS11580, HMPREF1337_RS11575, HMPREF1337_RS12475, WP_002355450.1, WP_002357412.1, HMPREF1337_RS11250, HMPREF1337_RS06095, WP_002356163.1, HMPREF1337_RS19110, HMPREF1337_RS13295, WP_002355939.1, HMPREF1337_RS13230, HMPREF1337_RS17155, WP_002416185.1, WP_002380594.1, HMPREF1337_RS05805, WP_002415851.1, WP_002356180.1, WP_002359338.1, HMPREF1337_RS06150, HMPREF1337_RS06155, HMPREF1337_RS07960, WP_002383005.1, WP_010773434.1, WP_010714988.1, HMPREF1337_RS06105, WP_002356260.1, HMPREF1337_RS06510, WP_002356804.1, HMPREF1337_RS12490